ST32115_grampos_2022gapclosed (jeremymchacon/comets_protocols): Butanoate metabolism
Organism: an organism or community that the file does not name
3 reactions and 5 genes.
The model file names no subsystems; reactions are grouped by the subsystem or pathway that their identifiers have in BiGG, VMH, KEGG or MetaCyc, so a group may be only a fragment of its pathway.

- NAD+ + R Acetoin -> H+ + NADH + Diacetyl in the cytosol. Acetoin dehydrogenase (EC 1.1.1.303), encoded by ST2845484841.
- NADP+ + R Acetoin -> H+ + NADPH + Diacetyl in the cytosol. Acetoin dehydrogenase, encoded by ST2845484841.
- CO2 + H2O <-> H+ + Bicarbonate in the cytosol. HCO3 equilibration reaction (EC 4.2.1.1), encoded by G_ST2845482934 or ST2845487433 or ST2845488696 or ST2845489602 (can also be spontaneous).

Genes: ST2845484841, G_ST2845482934, ST2845487433, ST2845488696, ST2845489602